Fatty acid elongation in Limosilactobacillus ingluviei
Subsystem of Lactobacillus ingluviei strain DSM 14792 (Tjmoutinho/Lactobacillus), a genome-scale metabolic model of Limosilactobacillus ingluviei. It holds 14 reactions and 3 genes.
The model file names no subsystems; reactions are grouped by the subsystem or pathway that their identifiers have in BiGG, VMH, KEGG or MetaCyc, so a group may be only a fragment of its pathway.

1. (S)-3-Hydroxyhexadecanoyl-CoA:NAD+ oxidoreductase (rxn03239_c), EC 1.1.1.211, 1.1.1.35
   NAD + (S)-3-Hydroxyhexadecanoyl-CoA <-> NADH + H+ + 3-Oxopalmitoyl-CoA  (cytosol)
   Genes: 148604_._4_._peg_._165 or 148604_._4_._peg_._165

2. myristoyl-CoA:acetylCoA C-myristoyltransferase (rxn02804_c), EC 2.3.1.155, 2.3.1.16
   Acetyl-CoA + Myristoyl-CoA <-> CoA + 3-Oxopalmitoyl-CoA  (cytosol)
   Genes: 148604_._4_._peg_._142

3. Hexanoyl-CoA:acetyl-CoA C-acyltransferase (rxn03248_c), EC 2.3.1.16
   Acetyl-CoA + Hexanoyl-CoA <-> CoA + 3-Oxooctanoyl-CoA  (cytosol)
   Genes: 148604_._4_._peg_._142

4. (S)-Hydroxyoctanoyl-CoA:NAD+ oxidoreductase (rxn03246_c), EC 1.1.1.211, 1.1.1.35
   NAD + (S)-Hydroxyoctanoyl-CoA <-> NADH + H+ + 3-Oxooctanoyl-CoA  (cytosol)
   Genes: 148604_._4_._peg_._165 or 148604_._4_._peg_._165

5. (S)-3-Hydroxytetradecanoyl-CoA:NAD+ oxidoreductase (rxn06777_c), EC 1.1.1.211, 1.1.1.35
   NAD + (S)-3-Hydroxytetradecanoyl-CoA <-> NADH + H+ + 3-Oxotetradecanoyl-CoA  (cytosol)
   Genes: 148604_._4_._peg_._165 or 148604_._4_._peg_._165

6. Lauroyl-CoA:acetyl-CoA C-acyltransferase (rxn06510_c), EC 2.3.1.16
   Acetyl-CoA + Lauroyl-CoA <-> CoA + 3-Oxotetradecanoyl-CoA  (cytosol)
   Genes: 148604_._4_._peg_._142

7. (S)-Hydroxydecanoyl-CoA:NAD+ oxidoreductase (rxn03244_c), EC 1.1.1.211, 1.1.1.35
   NAD + (S)-Hydroxydecanoyl-CoA <-> NADH + H+ + 3-Oxodecanoyl-CoA  (cytosol)
   Genes: 148604_._4_._peg_._165 or 148604_._4_._peg_._165

8. Octanoyl-CoA:acetyl-CoA C-acyltransferase (rxn02680_c), EC 2.3.1.16
   Acetyl-CoA + Octanoyl-CoA <-> CoA + 3-Oxodecanoyl-CoA  (cytosol)
   Genes: 148604_._4_._peg_._142

9. Decanoyl-CoA:acetyl-CoA C-acyltransferase (rxn03243_c), EC 2.3.1.16
   Acetyl-CoA + Decanoyl-CoA <-> CoA + 3-Oxododecanoyl-CoA  (cytosol)
   Genes: 148604_._4_._peg_._142

10. (S)-3-Hydroxydodecanoyl-CoA:NAD+ oxidoreductase (rxn03242_c), EC 1.1.1.211, 1.1.1.35
   NAD + (S)-3-Hydroxydodecanoyl-CoA <-> NADH + H+ + 3-Oxododecanoyl-CoA  (cytosol)
   Genes: 148604_._4_._peg_._165 or 148604_._4_._peg_._165

11. (3S)-3-Hydroxyacyl-CoA:NAD+ oxidoreductase (rxn06037_c), EC 1.1.1.-, 1.1.1.211, 1.1.1.35
   NAD + (S)-3-Hydroxyacyl-CoA <-> NADH + H+ + 3-Oxoacyl-CoA  (cytosol)
   Genes: 148604_._4_._peg_._165

12. (S)-Hydroxyhexanoyl-CoA:NAD+ oxidoreductase (rxn03249_c), EC 1.1.1.211, 1.1.1.35
   NAD + (S)-Hydroxyhexanoyl-CoA <-> NADH + H+ + 3-Oxohexanoyl-CoA  (cytosol)
   Genes: 148604_._4_._peg_._165 or 148604_._4_._peg_._165

13. butanoyl-CoA:acetyl-CoA C-butanoyltransferase (rxn00874_c), EC 2.3.1.16, 2.3.1.9
   Acetyl-CoA + Butyryl-CoA <-> CoA + 3-Oxohexanoyl-CoA  (cytosol)
   Genes: 148604_._4_._peg_._142 or 148604_._4_._peg_._142

14. Palmitoyl-CoA hydrolase (rxn00943_c), EC 3.1.2.2, 3.1.2.22
   H2O + Palmitoyl-CoA <-> CoA + H+ + Palmitate  (cytosol)
   Genes: 148604_._4_._peg_._1924

Genes: 148604_._4_._peg_._165, 148604_._4_._peg_._142, 148604_._4_._peg_._1924